Path2Models BMID000000141198: alpha-Linolenic acid metabolism
Organism: Corynebacterium aurimucosum (strain ATCC 700975 / DSM 44827 / CN-1)
13 reactions and 10 genes.
The model assigns no subsystems; reactions are grouped by the KEGG pathway of their KEGG reaction, so a group may be only a fragment of its pathway. Arrows are two-way because the pipeline did not curate directions.

reaction | equation | compartment | EC | gene rule | PMID
MNXR60557_i: R07896 | FADH2 + OPC4-trans-2-enoyl-CoA ⇌ OPC4-CoA + FAD | intracellular | 1.3.3.6 | CAURI_RS11395 [cauri_2169] | -
MNXR17654_i: R07895 | CoA + OPC6-3-ketoacyl-CoA ⇌ acetyl-CoA(4-) + OPC4-CoA | intracellular | 2.3.1.16 | MetaCyc_GMCS_857_MONOMER or MetaCyc_GMCS_858_MONOMER | -
MNXR17658_i: R07899 | CoA + OPC4-3-ketoacyl-CoA ⇌ acetyl-CoA(4-) + jasmonoyl-CoA | intracellular | 2.3.1.16 | MetaCyc_GMCS_857_MONOMER or MetaCyc_GMCS_858_MONOMER | -
MNXR60559_i: R07902 | H2O + jasmonoyl-CoA ⇌ H(+) + CoA + (+)-7-iso-jasmonate | intracellular | 3.1.2.20, 3.2.1.- | MetaCyc_GMCS_1956_MONOMER or MetaCyc_GMCS_752_MONOMER | -
MNXR17650_i: R07891 | CoA + OPC8-3-ketoacyl-CoA ⇌ acetyl-CoA(4-) + OPC6-CoA | intracellular | 2.3.1.16 | MetaCyc_GMCS_857_MONOMER or MetaCyc_GMCS_858_MONOMER | -
MNXR60556_i: R07892 | FADH2 + OPC6-trans-2-enoyl-CoA ⇌ OPC6-CoA + FAD | intracellular | 1.3.3.6 | CAURI_RS11395 [cauri_2169] | -
MNXR60555_i: R07888 | FADH2 + OPC8-trans-2-enoyl-CoA ⇌ OPC8-CoA + FAD | intracellular | 1.3.3.6 | CAURI_RS11395 [cauri_2169] | -
MNXR17648_i: R07889 | H2O + OPC8-trans-2-enoyl-CoA ⇌ OPC8-3-hydroxyacyl-CoA | intracellular | 4.2.1.17, 4.2.1.74 | MetaCyc_GMCS_1020_MONOMER or MetaCyc_GMCS_1021_MONOMER or MetaCyc_GMCS_859_MONOMER or MetaCyc_GMCS_121_MONOMER or MetaCyc_GMCS_552_MONOMER | -
MNXR17649_i: R07890 | H(+) + NADH(2-) + OPC8-3-ketoacyl-CoA ⇌ OPC8-3-hydroxyacyl-CoA + NAD(+) | intracellular | 1.1.1.211, 1.1.1.35 | MetaCyc_GMCS_859_MONOMER | -
MNXR17653_i: R07894 | H(+) + NADH(2-) + OPC6-3-ketoacyl-CoA ⇌ OPC6-3-hydroxyacyl-CoA + NAD(+) | intracellular | 1.1.1.211, 1.1.1.35 | MetaCyc_GMCS_859_MONOMER | -
MNXR17652_i: R07893 | H2O + OPC6-trans-2-enoyl-CoA ⇌ OPC6-3-hydroxyacyl-CoA | intracellular | 4.2.1.17, 4.2.1.74 | MetaCyc_GMCS_1020_MONOMER or MetaCyc_GMCS_1021_MONOMER or MetaCyc_GMCS_859_MONOMER or MetaCyc_GMCS_121_MONOMER or MetaCyc_GMCS_552_MONOMER | -
MNXR17657_i: R07898 | H(+) + NADH(2-) + OPC4-3-ketoacyl-CoA ⇌ OPC4-3-hydroxyacyl-CoA + NAD(+) | intracellular | 1.1.1.211, 1.1.1.35 | MetaCyc_GMCS_859_MONOMER | -
MNXR17656_i: R07897 | H2O + OPC4-trans-2-enoyl-CoA ⇌ OPC4-3-hydroxyacyl-CoA | intracellular | 4.2.1.17, 4.2.1.74 | MetaCyc_GMCS_1020_MONOMER or MetaCyc_GMCS_1021_MONOMER or MetaCyc_GMCS_859_MONOMER or MetaCyc_GMCS_121_MONOMER or MetaCyc_GMCS_552_MONOMER | -